Monoterpenoid biosynthesis in Fusobacterium mortiferum ATCC 9817
Subsystem of 469616.30 (emmamglass/Bacterial_Pathogens_GENRE_Database), a genome-scale metabolic model of Fusobacterium mortiferum ATCC 9817. It holds 3 reactions and 1 gene.
The model file names no subsystems; reactions are grouped by the subsystem or pathway that their identifiers have in BiGG, VMH, KEGG or MetaCyc, so a group may be only a fragment of its pathway.

1. (-)-Limonene,NADPH:oxygen oxidoreductase (6-hydroxylating), EC 1.14.13.48
   Limonene + NADPH + O2 + H+ => (-)-trans-Carveol + H2O + NADP  (cytosol)
   Genes: ag:AAC25032

2. Carveol Dehydrogenase, EC 1.1.1.243
   NADP + (-)-trans-Carveol <=> Carvol + NADPH + H+  (cytosol)
   Genes: ag:AAC25032

3. (-)-Limonene,NADPH:oxygen oxidoreductase (7-hydroxylating), EC 1.14.13.49
   NADPH + O2 + H+ + Limonene => Perillyl alcohol + H2O + NADP  (cytosol)
   Genes: ag:AAC25032